Glycine, serine and threonine metabolism in Enterococcus faecalis
Subsystem of Enterococcus_faecalis (ChildrenGutMicrobialGEMs), a genome-scale metabolic model of Enterococcus faecalis. It holds 15 reactions.

1. L-Homoserine:NADP+ oxidoreductase (rxn01302), EC 1.1.1.3
   NADP + L-Homoserine <-> H+ + L-Aspartate4-semialdehyde + NADPH  (cytosol)

2. L-Homoserine:NAD+ oxidoreductase (rxn01301), EC 1.1.1.3
   L-Homoserine + NAD <-> H+ + L-Aspartate4-semialdehyde + NADH  (cytosol)

3. L-Cystathionine Lysteine-lyase (deaminating) (rxn00742), EC 4.4.1.1
   H2O + Cystathionine -> L-Cysteine + NH3 + 2-Oxobutyrate  (cytosol)

4. L-threonine ammonia-lyase (rxn00737), EC 4.3.1.19
   NH3 + 2-Oxobutyrate -> L-Threonine  (cytosol)
   Genes: unknown gene

5. ATP:L-homoserine O-phosphotransferase (rxn01300), EC 2.7.1.39
   ATP + L-Homoserine <-> ADP + O-Phospho-L-homoserine  (cytosol)

6. O-Phospho-L-homoserine phospho-lyase (adding water) (rxn01069), EC 4.2.3.1
   H2O + O-Phospho-L-homoserine -> H+ + L-Threonine + Phosphate  (cytosol)

7. ATP:L-aspartate 4-phosphotransferase (rxn00337), EC 2.7.2.4
   H+ + ATP + L-Aspartate <-> ADP + 4-Phospho-L-aspartate  (cytosol)

8. L-Aspartate-4-semialdehyde:NADP+ oxidoreductase (phosphorylating) (rxn01643), EC 1.2.1.11
   NADPH + 4-Phospho-L-aspartate -> Phosphate + NADP + L-Aspartate4-semialdehyde  (cytosol)

9. ATP:(R)-glycerate 3-phosphotransferase (rxn01102), EC 2.7.1.31
   ATP + Glycerate <-> ADP + 3-Phosphoglycerate  (cytosol)

10. 3-Phospho-D-glycerate:NAD+ 2-oxidoreductase (rxn01101), EC 1.1.1.95
   NAD + 3-Phosphoglycerate <-> H+ + NADH + 3-Phosphonooxypyruvate  (cytosol)

11. L-Serine:pyruvate aminotransferase (rxn00422), EC 2.6.1.51
   Pyruvate + L-Serine <-> L-Alanine + Hydroxypyruvate  (cytosol)

12. 5,10-Methylenetetrahydrofolate:glycine hydroxymethyltransferase (rxn00692), EC 2.1.2.1
   H2O + Glycine + 5-10-Methylenetetrahydrofolate <-> Tetrahydrofolate + L-Serine  (cytosol)

13. L-serine ammonia-lyase (rxn00165), EC 4.2.1.13
   L-Serine -> Pyruvate + NH3  (cytosol)

14. S-aminomethyldihydrolipoylprotein:(6S)-tetrahydrofolate (rxn06600), EC 2.1.2.10
   Tetrahydrofolate + S-Aminomethyldihydrolipoylprotein -> NH3 + 5-10-Methylenetetrahydrofolate + Dihydrolipolprotein  (cytosol)

15. dihydrolipoylprotein:NAD+ oxidoreductase (rxn06493), EC 1.8.1.4
   NAD + Dihydrolipolprotein <-> H+ + NADH + Lipoylprotein  (cytosol)